One subsystem of AGORA2 Haemophilus haemolyticus M21621, a genome-scale metabolic model of Haemophilus haemolyticus M21621, version 2.01: 10 reactions and 13 genes.
Reactions are grouped by the subsystem they have in other AGORA2 strains.

1. 5-deoxyadenosine nuclosidase
   5-Deoxyadenosine + Water → 5-deoxyribose + Adenine  (cytoplasm)

2. L-Erythro-4-Hydroxyglutamate:2-Oxoglutarate Aminotransferase, EC 2.6.1.1
   2-Oxoglutarate + erythro-4-hydroxy-L-glutamate(1-) → 4-hydroxy-2-oxoglutarate(2-) + L-glutamate  (cytoplasm)
   Genes: GGC_RS07725
   MetaNetX MNXR33771

3. glutamate 5-kinase, EC 2.7.2.11
   ATP + L-glutamate → ADP + L-Glutamate 5-phosphate  (cytoplasm)
   Genes: 1028805.3.268.peg
   MetaNetX MNXR32778

4. Glutamate-5-semialdehyde dehydrogenase, reversible, EC 1.2.1.41
   L-Glutamate 5-phosphate + proton + Nicotinamide adenine dinucleotide phosphate - reduced ⇌ L-Glutamate 5-semialdehyde + Nicotinamide adenine dinucleotide phosphate + hydrogenphosphate  (cytoplasm)
   Genes: 1028805.3.1238.peg
   MetaNetX MNXR2454

5. methylthioadenosine nucleosidase, EC 3.2.2.16
   5-Methylthioadenosine + Water → 5-Methylthio-D-ribose + Adenine  (cytoplasm)
   Genes: GGC_RS01545 and GGC_RS01545
   MetaNetX MNXR3638

6. L-ProlineNADP+ 5-oxidoreductase, EC 1.5.1.2
   Nicotinamide adenine dinucleotide phosphate + L-proline ⇌ 1-Pyrroline-5-carboxylate + 2 proton + Nicotinamide adenine dinucleotide phosphate - reduced  (cytoplasm)
   Genes: GGC_RS08105
   MetaNetX MNXR7299

7. L-ProlineNAD+ 5-Oxidoreductase, EC 1.5.1.2, 1.5.99.8
   Nicotinamide adenine dinucleotide + L-proline → 1-Pyrroline-5-carboxylate + 2 proton + Nicotinamide adenine dinucleotide - reduced  (cytoplasm)
   Genes: GGC_RS08105
   Rhea 14108; KEGG R01248; MetaNetX MNXR102303

8. urease, EC 3.5.1.5
   Water + 2 proton + Urea → Carbon dioxide + 2 Ammonium  (cytoplasm)
   Genes: (GGC_RS08500 and GGC_RS08505 and GGC_RS08495) or (GGC_RS08480 and GGC_RS08470 and GGC_RS08485 and GGC_RS08475)
   MetaNetX MNXR84402

9. Glutathionylspermidine amidase, EC 3.5.1.78
   Glutathionylspermidine + Water → Reduced glutathione + Spermidine  (cytoplasm)
   Genes: GGC_RS07380
   MetaNetX MNXR2822

10. Glutathionylspermidine synthetase, EC 6.3.1.8
   ATP + Reduced glutathione + Spermidine → ADP + Glutathionylspermidine + proton + hydrogenphosphate  (cytoplasm)
   Genes: GGC_RS07380
   MetaNetX MNXR2823

Subsystem: Arginine and proline metabolism